37915.26 (emmamglass/ProbioticsAndWomensHealth): Pantothenate and CoA biosynthesis
Organism: Dietzia maris
13 reactions and 16 genes.
The model file names no subsystems; reactions are grouped by the subsystem or pathway that their identifiers have in BiGG, VMH, KEGG or MetaCyc, so a group may be only a fragment of its pathway.
Identifiers like dit:C3V38_15315 are KEGG genes, often of other species, which seem to stand in for this genome's matching genes.

reaction | equation | compartment | EC | gene rule | PMID
Acetolactate Synthase | 2 Pyruvate + H+ → ALCTT + CO2 | cytosol | 2.2.1.6 | dit:C3V38_15315 or dlu:A6035_11995 or dit:C3V38_15310 | -
2,3-Dihydroxy-3-Methylbutanoate:Nadp+ Oxidoreductase (Isomerizing) | NADPH + H+ + ALCTT ⇌ 2,3-Dihydroxy-isovalerate + NADP | cytosol | 1.1.1.86 | dpc:A6048_09650 | -
2,3-Dihydroxy-3-methylbutanoate hydro-lyase | 2,3-Dihydroxy-isovalerate → H2O + 3-Methyl-2-oxobutanoate | cytosol | 4.2.1.9 | dit:C3V38_00120 or dit:C3V38_15330 | -
3-CH3-2-OXOBUTANOATE-OH-CH3-XFER-RXN | H2O + 3-Methyl-2-oxobutanoate + 5-10-Methylenetetrahydrofolate ⇌ Tetrahydrofolate + 2-Dehydropantoate | cytosol | 2.1.2.11 | dlu:A6035_06130 | -
(R)-Pantoate:NADP+ 2-oxidoreductase | Pantoate + NADP ⇌ 2-Dehydropantoate + NADPH + H+ | cytosol | 1.1.1.169 | dlu:A6035_16820 | -
ATP:pantothenate 4'-phosphotransferase | Pantetheine + ATP ⇌ Phosphopantetheine + ADP + H+ | cytosol | 2.7.1.33, 2.7.1.34 | dlu:A6035_03090 or dpc:A6048_10620 | -
Pantetheine-Phosphate Adenylyltransferase | ATP + Phosphopantetheine → PPi + Dephospho-CoA | cytosol | 2.7.7.3 | dit:C3V38_15130 or rhoz:GXP67_34180 | -
Dephospho-Coa Kinase | ATP + Dephospho-CoA → ADP + CoA + H+ | cytosol | 2.7.1.24 | dit:C3V38_12785 or cyi:CBM981_2086 | -
ATP:pantothenate 4'-phosphotransferase | PAN + ATP ⇌ 4-phosphopantothenate + ADP + H+ | cytosol | 2.7.1.33 | dlu:A6035_03090 or dpc:A6048_10620 | -
(R)-4'-Phosphopantothenate:L-Cysteine Ligase | 4-phosphopantothenate + CTP + L-Cysteine → PPi + CMP + 2 H+ + (R)-4'-Phosphopantothenoyl-L-cysteine | cytosol | 6.3.2.5 | dit:C3V38_14190 | -
ATP:pantothenate 4'-phosphotransferase | N-Pantothenoylcysteine + ATP ⇌ (R)-4'-Phosphopantothenoyl-L-cysteine + ADP + H+ | cytosol | 2.7.1.33 | dlu:A6035_03090 or dpc:A6048_10620 | -
N-[(R)-4'-Phosphopantothenoyl]-L-cysteine carboxy-lyase | (R)-4'-Phosphopantothenoyl-L-cysteine + H+ → CO2 + Phosphopantetheine | cytosol | 4.1.1.36 | dit:C3V38_14190 | -
CoA:apo-[acyl-carrier-protein] pantetheinephosphotransferase | apo-ACP + CoA ⇌ Adenosine 3-5-bisphosphate + ACP | cytosol | 2.7.8.-, 2.7.8.7 | dlu:A6035_05365 | -